One subsystem of SRR22360817_bin.11 (ParkinsonLab/Chicken_microbiome), a genome-scale metabolic model of an organism or community that the file does not name: 3 reactions.
The model file names no subsystems; reactions are grouped by the subsystem or pathway that their identifiers have in BiGG, VMH, KEGG or MetaCyc, so a group may be only a fragment of its pathway.

- ATP + CoA + Acetate => H+ + PPi + AMP + Acetyl-CoA in the cytosol. Acetate:CoA ligase (AMP-forming) (EC 6.2.1.1), no gene assigned.
- ATP + Acetate => PPi + Acetyl adenylate in the cytosol. ATP:acetate adenylyltransferase (EC 6.2.1.1), no gene assigned.
- CoA + Acetyl adenylate => H+ + AMP + Acetyl-CoA in the cytosol. acetyl adenylate:CoA acetyltransferase (EC 6.2.1.1), no gene assigned.

Subsystem: acetate conversion to acetyl-CoA